657310.3 (emmamglass/PATHGENN): Aminobenzoate degradation
Organism: Enterococcus faecalis
5 reactions and 9 genes.
The model file names no subsystems; reactions are grouped by the subsystem or pathway that their identifiers have in BiGG, VMH, KEGG or MetaCyc, so a group may be only a fragment of its pathway.
Gene identifiers with a prefix, such as lagg:B0E33_10030, appear to be sequence matches in KEGG and can belong to other species.

- Benzamide + H2O → NH3 + Benzoate in the cytosol. Acylamide aminohydrolase (EC 3.5.1.4), encoded by lagg:B0E33_10030 or spm:spyM18_2055 or ene:ENT_23670 or efs:EFS1_2418 or vei:Veis_0353.
- 4-Nitrophenyl phosphate + H2O ⇌ PNP + Phosphate in the cytosol. 4-Nitrophenylphosphatase (EC 3.1.3.1, 3.1.3.2, 3.1.3.41), encoded by efl:EF62_1633.
- o-Nitrobenzoate + 2 NADPH + 2 H+ ⇌ o-Hydroxylaminobenzoate + H2O + 2 NADP in the cytosol. rxn07541 (EC 1.7.1.-), encoded by ag:BAF56676.
- Vanillin + H2O + NAD ⇌ Vanillate + NADH + 2 H+ in the cytosol. vanillin:NAD oxidoreductase (EC 1.2.1.67), encoded by pstg:E8M01_18255.
- Benzoyl phosphate + H2O → Phosphate + H+ + Benzoate in the cytosol. Benzoyl phosphate phosphohydrolase (EC 3.6.1.7), encoded by efd:EFD32_2022.